EMBL GEMs Thiobacillus denitrificans ATCC 25259: Reactions with no subsystem
Organism: Thiobacillus denitrificans ATCC 25259
9 reactions and 9 genes.

reaction | equation | compartment | EC | gene rule | PMID
L-alanine dehydrogenase | H+ + Nicotinamide adenine dinucleotide - reduced + Ammonium + Pyruvate => L-Alanine + H2O + Nicotinamide adenine dinucleotide | cytosol | 1.4.1.1 | WP_011311156.1 | -
Biomass reaction | 0.000215957 10-Formyltetrahydrofolate + 0.497466 L-Alanine + 0.000215957 S-Adenosyl-L-methionine + 0.286451 L-Arginine + 0.233442 L-Asparagine + 0.233442 L-Aspartate + 52.4155 ATP + 0.00504062 Calcium + 0.00504062 Chloride + 0.000557809 Coenzyme A + 9.68419e-05 Co2+ + 0.129292 CTP + 0.000686609 Cu2+ + 0.0886878 L-Cysteine + 0.0253397 DATP + 0.0261638 DCTP + 0.0261638 DGTP + 0.0253397 DTTP + 0.000215957 Flavin adenine dinucleotide oxidized + 0.00650293 Fe2+ + 0.00756142 Fe3+ + 0.254849 L-Glutamine + 0.254849 L-Glutamate + 0.59329 Glycine + 0.208303 GTP + 47.0666 H2O + 0.0917461 L-Histidine + 0.281354 L-Isoleucine + 0.189029 Potassium + 0.436303 L-Leucine + 0.332324 L-Lysine + 0.148832 L-Methionine + 0.00840103 Magnesium + 0.000215957 5,10-Methylenetetrahydrofolate + 0.000669178 Mn2+ + 9.68419e-05 Menaquinol 8 + 0.00177318 Nicotinamide adenine dinucleotide + 0.000432883 Nicotinamide adenine dinucleotide phosphate + 0.179414 L-Phenylalanine + 0.214074 L-Proline + 0.000215957 Pyridoxal 5'-phosphate + 0.000215957 Riboflavin + 0.208977 L-Serine + 0.004201 Sulfate + 0.000215957 5,6,7,8-Tetrahydrofolate + 0.000215957 Thiamine diphosphate + 0.245675 L-Threonine + 0.0550478 L-Tryptophan + 0.133541 L-Tyrosine + 0.0968419 Undecaprenyl-diphospho-N-acetylmuramoyl-(N-acetylglucosamine)-L-ala-D-glu-meso-2,6-diaminopimeloyl-D-ala-D-ala + 0.139553 UTP + 0.409798 L-Valine + 0.000330231 Zinc => 52.2462 ADP + 52.2462 H+ + 52.242 Phosphate + 0.749462 Diphosphate | cytosol | - | - | -
Alcohol dehydrogenase (propanol) | Nicotinamide adenine dinucleotide + 1-Propanol <=> H+ + Nicotinamide adenine dinucleotide - reduced + Propanal | cytosol | 1.1.1.202 | WP_011312279.1 | -
Arsenate reductase (thioredoxin) | Arsenate + Reduced thioredoxin => Arsenite + H2O + Oxidized thioredoxin | cytosol | 1.20.4.4 | WP_011311937.1 | -
Cysteine lyase (nadph) | L-Cysteine + H+ + Nicotinamide adenine dinucleotide phosphate - reduced => L-Alanine + Hydrogen sulfide + Nicotinamide adenine dinucleotide phosphate | cytosol | - | WP_011311792.1 | -
CYSS2 | O-Acetyl-L-serine + Thiosulfate => Acetate + S-Sulfo-L-cysteine | cytosol | 2.5.1.47 | WP_011311476.1 | -
Glutaredoxin reductase | Glutaredoxin (oxidized) + 2 Reduced glutathione => Glutaredoxin (reduced) + Oxidized glutathione | cytosol | 1.8.4.2 | WP_011311638.1 or WP_011312912.1 or WP_011313011.1 | -
3-ketoacyl-CoA thiolase | 3-Oxohexadecanoyl-CoA + Coenzyme A => Acetyl-CoA + Tetradecanoyl-CoA (n-C14:0CoA) | cytosol | 2.3.1.9 | - | -
Phosphoglycerate mutase | 3-Phospho-D-glycerate <=> D-Glycerate 2-phosphate | cytosol | 5.4.2.12 | WP_011312906.1 | -